Pathway: 2-Oxocarboxylic acid metabolism - Candidatus Endolissoclinum faulkneri L5
KEGG pathway efk01210
Organism: Candidatus Endolissoclinum faulkneri L5 (Prokaryotes > Bacteria > Alphaproteobacteria > Endolissoclinum)
Genes are placed on KEGG's reference pathway by orthology. The organism may not use every step.
Class: Pathway map

2-Oxocarboxylic acids, also called 2-oxo acids and alpha-keto acids, are the most elementary set of metabolites that includes pyruvate (2-oxopropanoate), 2-oxobutanoate, oxaloacetate (2-oxosuccinate) and 2-oxoglutarate. This diagram illustrates the architecture of chain extension and modification reaction modules for 2-oxocarboxylic acids. The chain extension module RM001 is a tricarboxylic pathway where acetyl-CoA derived carbon is used to extend the chain length by one. The chain modification modules RM002 (including RM032) and RM033, together with a reductive amination step (RC00006 or RC00036), generate basic and branched-chain amino acids, respectively. The modification module RM030 is used in the biosynthesis of glucosinolates, a class of plant secondary metabolites, for conversion to oxime followed by addition of thio-glucose moiety. Furthermore, the chain extension from 2-oxoadipate to 2-oxosuberate is followed by coenzyme B biosynthesis in methonogenic archaea.

Citrate cycle, first carbon oxidation, oxaloacetate => 2-oxoglutarate (module M00010, complete in this genome)
1) Oxaloacetate + Acetyl-CoA => Citrate. Citrate + CoA <=> Acetyl-CoA + H2O + Oxaloacetate (R00351, EC 2.3.3.1). Catalysed by citrate synthase: gltA (P856_474).
2) Citrate => Isocitrate. Citrate <=> cis-Aconitate + H2O (R01325, EC 4.2.1.3). Catalysed by aconitate hydratase A / 2-methylisocitrate dehydratase: acnA (P856_280). Then: Isocitrate <=> cis-Aconitate + H2O (R01900, EC 4.2.1.3). Catalysed by aconitate hydratase A / 2-methylisocitrate dehydratase: acnA. Alternatively: Citrate <=> Isocitrate (R01324, EC 4.2.1.3). Catalysed by aconitate hydratase A / 2-methylisocitrate dehydratase: acnA.
3) Isocitrate => 2-Oxoglutarate. Isocitrate + NADP+ <=> Oxalosuccinate + NADPH + H+ (R01899, EC 1.1.1.42). Catalysed by isocitrate dehydrogenase: P856_501. Then: Oxalosuccinate <=> 2-Oxoglutarate + CO2 (R00268, EC 1.1.1.42). Catalysed by isocitrate dehydrogenase: P856_501. Alternatively: Isocitrate + NADP+ <=> 2-Oxoglutarate + CO2 + NADPH + H+ (R00267, EC 1.1.1.42). Catalysed by isocitrate dehydrogenase: P856_501.

Ornithine biosynthesis, glutamate => ornithine (module M00028, complete in this genome)
1) L-Glutamate => N-Acetyl-L-glutamate. Acetyl-CoA + L-Glutamate <=> CoA + N-Acetyl-L-glutamate (R00259, EC 2.3.1.1). Catalysed by glutamate N-acetyltransferase / amino-acid N-acetyltransferase: argJ (P856_745).
2) N-Acetyl-L-glutamate => N-Acetyl-L-glutamate 5-phosphate. ATP + N-Acetyl-L-glutamate <=> ADP + N-Acetyl-L-glutamate 5-phosphate (R02649, EC 2.7.2.8). Catalysed by acetylglutamate kinase: argB (P856_222).
3) N-Acetyl-L-glutamate 5-phosphate => N-Acetyl-L-glutamate 5-semialdehyde. N-Acetyl-L-glutamate 5-semialdehyde + Orthophosphate + NADP+ <=> N-Acetyl-L-glutamate 5-phosphate + NADPH + H+ (R03443, EC 1.2.1.38). Catalysed by N-acetyl-gamma-glutamyl-phosphate reductase: argC (P856_421).
4) N-Acetyl-L-glutamate 5-semialdehyde => N-Acetylornithine. N-Acetylornithine + 2-Oxoglutarate <=> N-Acetyl-L-glutamate 5-semialdehyde + L-Glutamate (R02283, EC 2.6.1.11). Catalysed by acetylornithine/N-succinyldiaminopimelate aminotransferase: argD (P856_311).
5) N-Acetylornithine => L-Ornithine. N-Acetylornithine + L-Glutamate <=> L-Ornithine + N-Acetyl-L-glutamate (R02282, EC 2.3.1.35). Catalysed by glutamate N-acetyltransferase / amino-acid N-acetyltransferase: argJ.

Further reactions
* L-Aspartate => 4-Phospho-L-aspartate. ATP + L-Aspartate <=> ADP + 4-Phospho-L-aspartate (R00480, EC 2.7.2.4). Catalysed by aspartate kinase: P856_83.
* 4-Phospho-L-aspartate => L-Aspartate 4-semialdehyde. L-Aspartate 4-semialdehyde + Orthophosphate + NADP+ <=> 4-Phospho-L-aspartate + NADPH + H+ (R02291, EC 1.2.1.11). Catalysed by aspartate-semialdehyde dehydrogenase: asd (P856_40).
* Links 2-Oxoglutarate + L-Phenylalanine and L-Glutamate + Phenylpyruvate. L-Phenylalanine + 2-Oxoglutarate <=> Phenylpyruvate + L-Glutamate (R00694, EC 2.6.1.1). Catalysed by aspartate aminotransferase: aspB (P856_723).
* Links 2-Oxoglutarate + L-Tyrosine and L-Glutamate + 3-(4-Hydroxyphenyl)pyruvate. L-Tyrosine + 2-Oxoglutarate <=> 3-(4-Hydroxyphenyl)pyruvate + L-Glutamate (R00734, EC 2.6.1.1). Catalysed by aspartate aminotransferase: aspB.
* 2-Oxoglutarate => Succinyl-CoA. 2-Oxoglutarate + CoA + NAD+ <=> Succinyl-CoA + CO2 + NADH + H+ (R08549, EC 1.2.1.105). Catalysed by 2-oxoglutarate dehydrogenase E1 component: sucA (P856_780); dihydrolipoyl dehydrogenase: lpdA (P856_407), lpdA (P856_782); 2-oxoglutarate dehydrogenase E2 component (dihydrolipoamide succinyltransferase): sucB (P856_781).
* 2-Oxoadipate => Glutaryl-CoA. 2-Oxoadipate + CoA + NAD+ <=> Glutaryl-CoA + CO2 + NADH + H+ (R01933, EC 1.2.1.-). Catalysed by dihydrolipoyl dehydrogenase: lpdA; 2-oxoglutarate dehydrogenase E2 component (dihydrolipoamide succinyltransferase): sucB.
* Pyruvate => Acetyl-CoA. Pyruvate + CoA + NAD+ <=> Acetyl-CoA + CO2 + NADH + H+ (R00209, EC 1.2.1.104). Catalysed by pyruvate dehydrogenase E1 component subunit alpha: pdhA (P856_404); pyruvate dehydrogenase E1 component subunit beta: P856_405; dihydrolipoyl dehydrogenase: lpdA; pyruvate dehydrogenase E2 component (dihydrolipoyllysine-residue acetyltransferase): pdhC (P856_406).
* 3-Methyl-2-oxobutanoic acid => 2-Methylpropanoyl-CoA. 3-Methyl-2-oxobutanoic acid + CoA + NAD+ <=> 2-Methylpropanoyl-CoA + CO2 + NADH + H+ (R01210, EC 1.2.1.25). Catalysed by dihydrolipoyl dehydrogenase: lpdA.
* (S)-3-Methyl-2-oxopentanoic acid => (S)-2-Methylbutanoyl-CoA. (S)-3-Methyl-2-oxopentanoic acid + CoA + NAD+ <=> (S)-2-Methylbutanoyl-CoA + CO2 + NADH + H+ (R03171, EC 1.2.1.25). Catalysed by dihydrolipoyl dehydrogenase: lpdA.
* Oxaloacetate <=> L-Aspartate. L-Aspartate + 2-Oxoglutarate <=> Oxaloacetate + L-Glutamate (R00355, EC 2.6.1.1). Catalysed by aspartate aminotransferase: aspB.
* 4-Methyl-2-oxopentanoate => 3-Methylbutanoyl-CoA. 4-Methyl-2-oxopentanoate + CoA + NAD+ <=> 3-Methylbutanoyl-CoA + CO2 + NADH + H+ (R01651, EC 1.2.1.25). Catalysed by dihydrolipoyl dehydrogenase: lpdA.

Modules complete in this genome
* Ornithine biosynthesis, glutamate => ornithine (M00028)
* Citrate cycle, first carbon oxidation, oxaloacetate => 2-oxoglutarate (M00010)
* Citrate cycle, second carbon oxidation, 2-oxoglutarate => oxaloacetate (M00011)
* Pyruvate oxidation, pyruvate => acetyl-CoA (M00307)

Related pathways
* Citrate cycle (TCA cycle); Arginine biosynthesis; Alanine, aspartate and glutamate metabolism; Glycine, serine and threonine metabolism; Cysteine and methionine metabolism; Lysine biosynthesis; Lysine degradation; Pyruvate metabolism; Propanoate metabolism; Methane metabolism
